Cardiolipin Biosynthesis CL(20:5(5Z,8Z,11Z,14Z,17Z)/18:4(6Z,9Z,12Z,15Z)/22:5(4Z,7Z,10Z,13Z,16Z)/18:1(9Z)) (SMP0708170)

Organism: Rattus norvegicus
Category: Metabolite Pathway / Metabolic

Description
Cardiolipin (CL) is an important component of the inner mitochondrial membrane where it constitutes about 20% of the total lipid composition. It is essential for the optimal function of numerous enzymes that are involved in mitochondrial energy metabolism (Wikipedia). Cardiolipin biosynthesis occurs mainly in the mitochondria, but there also exists an alternative synthesis route for CDP-diacylglycerol that takes place in the endoplasmic reticulum. This second route may supplement this pathway. All membrane-localized enzymes are coloured dark green in the image. First, dihydroxyacetone phosphate (or glycerone phosphate) from glycolysis is used by the cytosolic enzyme glycerol-3-phosphate dehydrogenase [NAD(+)] to synthesize sn-glycerol 3-phosphate. Second, the mitochondrial outer membrane enzyme glycerol-3-phosphate acyltransferase esterifies an acyl-group to the sn-1 position of sn-glycerol 3-phosphate to form 1-acyl-sn-glycerol 3-phosphate (lysophosphatidic acid or LPA). Third, the enzyme 1-acyl-sn-glycerol-3-phosphate acyltransferase converts LPA into phosphatidic acid (PA or 1,2-diacyl-sn-glycerol 3-phosphate) by esterifying an acyl-group to the sn-2 position of the glycerol backbone. PA is then transferred to the inner mitochondrial membrane to continue cardiolipin synthesis. Fourth, magnesium-dependent phosphatidate cytidylyltransferase catalyzes the conversion of PA into CDP-diacylglycerol. Fifth, CDP-diacylglycerol--glycerol-3-phosphate 3-phosphatidyltransferase synthesizes phosphatidylglycerophosphate (PGP). Sixth, phosphatidylglycerophosphatase and protein-tyrosine phosphatase dephosphorylates PGP to form phosphatidylglycerol (PG). Last, cardiolipin synthase catalyzes the synthesis of cardiolipin by transferring a phosphatidyl group from a second CDP-diacylglycerol to PG. It requires a divalent metal cation cofactor.

References
PMID 15057822, PMID 22673903, PMID 15489334, PMID 15632090